1437008.3 (emmamglass/PATHGENN): Galactose metabolism
Organism: Streptococcus pyogenes STAB1102
16 reactions and 31 genes.
The model file names no subsystems; reactions are grouped by the subsystem or pathway that their identifiers have in BiGG, VMH, KEGG or MetaCyc, so a group may be only a fragment of its pathway.
The model names genes by KEGG entries, such as eri:EEI45_00935. These are probably homologs, not this organism's own genes.

1. Protein-N(pai)-phosphohistidine:sugar N(pai)-phosphotransferase (rxn06934_c), EC 2.7.1.69
   Dulcose + Protein N-pros-phosphohistidine ⇌ Galactitol 1-phosphate + Protein histidine  (cytosol)
   Genes: eri:EEI45_00935 or laca:LAC1533_1953 or mfun:GXM21_12430

2. Protein-N(pai)-phosphohistidine:sugar N(pai)-phosphotransferase (rxn15459_c), EC 2.7.1.69
   beta-Lactose + Protein N-pros-phosphohistidine ⇌ Lactose-6-phosphate + Protein histidine  (cytosol)
   Genes: spy:SPy_1918 or erm:EYR00_14535 or sph:MGAS10270_Spy1702 or smu:SMU_1492 or sha:SH0846 or ssch:LH95_06740 or eft:M395_00605

3. Lactose 6-phosphate 6-phosphogalactohydrolase (rxn02332_c), EC 3.2.1.85
   H2O + Lactose-6-phosphate ⇌ 6-Phospho-D-galactose + beta-D-Glucose  (cytosol)
   Genes: spb:M28_Spy1622

4. D-Galactose 6-phosphate ketol-isomerase (rxn02318_c), EC 5.3.1.26
   6-Phospho-D-galactose ⇌ D-Tagatose 6-phosphate  (cytosol)
   Genes: spy:SPy_1707 or soz:Spy49_1589c or spa:M6_Spy1447 or spm:spyM18_1991

5. ATP:D-tagatose-6-phosphate 1-phosphotransferase (rxn33087_c), EC 2.7.1.11, 2.7.1.144, 2.7.1.56
   D-Tagatose 6-phosphate + ATP ⇌ D-Tagatose 1,6-biphosphate + ADP + H+  (cytosol)
   Genes: soz:Spy49_1588c or spa:M6_Spy1445 or spm:spyM18_1231

6. CTP:D-Tagatose 6-phosphate 1-phosphotransferase (rxn32803_c), EC 2.7.1.11
   CTP + D-Tagatose 6-phosphate ⇌ H+ + CDP + D-Tagatose 1,6-biphosphate  (cytosol)
   Genes: spm:spyM18_1231

7. ITP:D-Tagatose 6-phosphate 1-phosphotransferase (rxn32571_c), EC 2.7.1.11
   ITP + D-Tagatose 6-phosphate ⇌ IDP + H+ + D-Tagatose 1,6-biphosphate  (cytosol)
   Genes: spm:spyM18_1231

8. UTP:D-Tagatose 6-phosphate 1-phosphotransferase (rxn32492_c), EC 2.7.1.11
   UTP + D-Tagatose 6-phosphate ⇌ UDP + H+ + D-Tagatose 1,6-biphosphate  (cytosol)
   Genes: spm:spyM18_1231

9. D-Tagatose 1,6-Bisphosphate D-Glyceraldehyde-3-Phosphate-Lyase (Glycerone-Phosphate-Forming) (rxn00787_c), EC 4.1.2.40
   D-Tagatose 1,6-biphosphate ⇌ Glycerone-phosphate + Glyceraldehyde3-phosphate  (cytosol)
   Genes: spy:SPy_1704 or soz:Spy49_1587c or sus:Acid_1436

10. Protein-N(Pai)-Phosphohistidine:D-Galactosamine N(Pai)-Phosphotransferase (rxn11879_c), EC 2.7.1.69
   D-Chondrosamine + Protein N-pros-phosphohistidine ⇌ D-Galactosamine 6-phosphate + Protein histidine  (cytosol)
   Genes: ppe:PEPE_0171 or spyh:L897_02815

11. Protein-N(pai)-phosphohistidine:N-Acetyl-D-galactosamine N(pai)-phosphotransferase (rxn15728_c), EC 2.7.1.69
   N-Acetyl-beta-D-galactosamine + Protein N-pros-phosphohistidine ⇌ N-Acetyl-D-galactosamine 6-phosphate + Protein histidine  (cytosol)
   Genes: stz:SPYALAB49_000552 or spj:MGAS2096_Spy0533 or spb:M28_Spy0498 or spyh:L897_02815

12. Stachyose Fructohydrolase (rxn33560_c), EC 3.2.1.26
   Stachyose + H2O ⇌ Manninotriose + D-Fructose  (cytosol)
   Genes: spyo:STAB901_07470 or kpj:N559_3834

13. Sucrose Alpha-Glucohydrolase (rxn33488_c), EC 3.2.1.10, 3.2.1.20, 3.2.1.26
   H2O + Sucrose ⇌ D-Fructose + ALPHA-D-GLUCOSE  (cytosol)
   Genes: spyo:STAB901_07470 or tur:AT726_07565 or kpj:N559_3834

14. Raffinose Fructohydrolase (rxn31954_c), EC 3.2.1.26
   Melitose + H2O ⇌ Melibiose + D-Fructose  (cytosol)
   Genes: spyo:STAB901_07470 or kpj:N559_3834

15. Lactose galactohydrolase (rxn35560_c), EC 3.2.1.108
   H2O + beta-Lactose ⇌ beta D-Galactose + ALPHA-D-GLUCOSE  (cytosol)
   Genes: spyh:L897_06485

16. UDPglucose:alpha-D-galactose-1-phosphate uridylyltransferase (rxn00701_c), EC 2.7.7.12
   D-Galactose 1-phosphate + UDP-glucose ⇌ UDP-galactose + Glucose-1-phosphate  (cytosol)
   Genes: efc:EFAU004_01743

Genes: eri:EEI45_00935, laca:LAC1533_1953, mfun:GXM21_12430, soz:Spy49_1588c, spa:M6_Spy1445, spm:spyM18_1231, spy:SPy_1918, erm:EYR00_14535, sph:MGAS10270_Spy1702, smu:SMU_1492, sha:SH0846, ssch:LH95_06740, eft:M395_00605, spyo:STAB901_07470, kpj:N559_3834, tur:AT726_07565, spy:SPy_1704, soz:Spy49_1587c, sus:Acid_1436, spb:M28_Spy1622, ppe:PEPE_0171, spyh:L897_02815, stz:SPYALAB49_000552, spj:MGAS2096_Spy0533, spb:M28_Spy0498, spyh:L897_06485, spy:SPy_1707, soz:Spy49_1589c, spa:M6_Spy1447, spm:spyM18_1991, efc:EFAU004_01743